One subsystem of 374_genome (pavan-kumar-s/community_modelling), a genome-scale metabolic model of an organism or community that the file does not name: 10 reactions and 3 genes.

1. 4-Hydroxybenzaldehyde:NADP+ oxidoreductase, EC 1.2.1.7
   H2O + NADP + p-Hydroxybenzaldehyde ⇌ 2 H+ + NADPH + 4-Hydroxybenzoate  (cytosol)
   Genes: NODE_2_489650_488361
   KEGG R01294; MetaNetX MNXR106904

2. benzaldehyde:NADP+ oxidoreductase, EC 1.2.1.7
   H2O + NADP + Benzaldehyde ⇌ 2 H+ + NADPH + Benzoate  (cytosol)
   Genes: NODE_2_489650_488361
   KEGG R01420; MetaNetX MNXR106982

3. Phenylethylalcohol:NAD+ oxidoreductase, EC 1.1.1.1
   NAD + 2-phenylethanol ⇌ H+ + NADH + alpha-Tolualdehyde  (cytosol)
   Genes: NODE_1_530191_531333 or NODE_2_490774_489746
   KEGG R02611; MetaNetX MNXR95722

4. 4-Hydroxyphenylethanol:NAD+ oxidoreductase, EC 1.1.1.1
   NAD + Tyrosol ⇌ H+ + NADH + 4-Hydroxyphenylacetaldehyde  (cytosol)
   Genes: NODE_1_530191_531333 or NODE_2_490774_489746
   KEGG R04304; MetaNetX MNXR108795

5. p-Methylbenzaldehyde:NADP+ oxidoreductase, EC 1.2.1.7
   H2O + NADP + p-Tolualdehyde ⇌ 2 H+ + NADPH + Toluate  (cytosol)
   Genes: NODE_2_489650_488361
   KEGG R05289; MetaNetX MNXR109459

6. Benzaldehyde dehydrogenase, EC 1.2.1.7
   H2O + NAD + p-Tolualdehyde ⇌ 2 H+ + NADH + Toluate  (cytosol)
   Genes: NODE_2_489650_488361
   MetaNetX MNXR95031

7. rxn03934, EC 1.2.1.7
   H2O + NADP + o-Tolualdehyde ⇌ 2 H+ + NADPH + o-Toluate  (cytosol)
   Genes: NODE_2_489650_488361
   KEGG R05663; MetaNetX MNXR109745

8. rxn03935, EC 1.2.1.7
   H2O + NADP + m-Tolualdehyde ⇌ 2 H+ + NADPH + m-toluate  (cytosol)
   Genes: NODE_2_489650_488361
   KEGG R05664; MetaNetX MNXR109746

9. Benzaldehyde dehydrogenase, EC 1.2.1.7
   H2O + NAD + m-Tolualdehyde ⇌ 2 H+ + NADH + m-toluate  (cytosol)
   Genes: NODE_2_489650_488361
   MetaNetX MNXR94915

10. 3-hydroxybenzaldehyde:NADP+ oxidoreductase, EC 1.2.1.7
   H2O + NADP + 3-Hydroxybenzaldehyde ⇌ 2 H+ + NADPH + 3-Hydroxybenzoate  (cytosol)
   Genes: NODE_2_489650_488361
   KEGG R07666; MetaNetX MNXR111261

Genes: NODE_2_489650_488361, NODE_1_530191_531333, NODE_2_490774_489746

Subsystem: 2,5-xylenol and 3,5-xylenol degradation